Pathway: Biosynthesis of nucleotide sugars - Staphylococcus agnetis
KEGG pathway sagq01250
Organism: Staphylococcus agnetis (Prokaryotes > Bacteria > Bacilli > Staphylococcus)
Derived from the reference map by orthology, which does not show that the pathway is active here.
Class: Pathway map

UDP-MurNAc biosynthesis, Fru-6P => UDP-MurNAc (module M00995, complete in this genome):
1) D-Fructose 6-phosphate => D-Glucosamine 6-phosphate. L-Glutamine + D-Fructose 6-phosphate <=> L-Glutamate + D-Glucosamine 6-phosphate (R00768, EC 2.6.1.16). Catalysed by glutamine---fructose-6-phosphate transaminase (isomerizing): glmS (EP23_06535).
2) D-Glucosamine 6-phosphate => alpha-D-Glucosamine 1-phosphate. alpha-D-Glucosamine 1-phosphate <=> D-Glucosamine 6-phosphate (R02060, EC 5.4.2.10). Catalysed by phosphoglucosamine mutase: EP23_06540.
3) alpha-D-Glucosamine 1-phosphate => N-Acetyl-alpha-D-glucosamine 1-phosphate. Acetyl-CoA + alpha-D-Glucosamine 1-phosphate <=> CoA + N-Acetyl-alpha-D-glucosamine 1-phosphate (R05332, EC 2.3.1.157). Catalysed by bifunctional UDP-N-acetylglucosamine pyrophosphorylase / glucosamine-1-phosphate N-acetyltransferase: glmU (EP23_10930).
4) N-Acetyl-alpha-D-glucosamine 1-phosphate => UDP-N-acetyl-alpha-D-glucosamine. UTP + N-Acetyl-alpha-D-glucosamine 1-phosphate <=> Diphosphate + UDP-N-acetyl-alpha-D-glucosamine (R00416, EC 2.7.7.23). Catalysed by bifunctional UDP-N-acetylglucosamine pyrophosphorylase / glucosamine-1-phosphate N-acetyltransferase: glmU.
5) UDP-N-acetyl-alpha-D-glucosamine => UDP-N-acetyl-3-(1-carboxyvinyl)-D-glucosamine. Phosphoenolpyruvate + UDP-N-acetyl-alpha-D-glucosamine <=> UDP-N-acetyl-3-(1-carboxyvinyl)-D-glucosamine + Orthophosphate (R00660, EC 2.5.1.7). Catalysed by UDP-N-acetylglucosamine 1-carboxyvinyltransferase: murA (EP23_06290), EP23_06410.
6) UDP-N-acetyl-3-(1-carboxyvinyl)-D-glucosamine => UDP-N-acetylmuramate. UDP-N-acetylmuramate + NAD+ <=> UDP-N-acetyl-3-(1-carboxyvinyl)-D-glucosamine + NADH + H+ (R03191, EC 1.3.1.98). Catalysed by UDP-N-acetylmuramate dehydrogenase: EP23_12095. Alternatively: UDP-N-acetylmuramate + NADP+ <=> UDP-N-acetyl-3-(1-carboxyvinyl)-D-glucosamine + NADPH + H+ (R03192, EC 1.3.1.98). Catalysed by UDP-N-acetylmuramate dehydrogenase: EP23_12095.

UDP-L-FucNAc biosynthesis, UDP-GlcNAc => UDP-L-FucNAc (module M00923, complete in this genome):
1) UDP-N-acetyl-alpha-D-glucosamine => UDP-2-acetamido-2,6-dideoxy-beta-L-arabino-hexos-4-ulose. UDP-N-acetyl-alpha-D-glucosamine <=> UDP-2-acetamido-2,6-dideoxy-beta-L-arabino-hexos-4-ulose + H2O (R09697, EC 4.2.1.115). Catalysed by UDP-N-acetylglucosamine 4,6-dehydratase: EP23_07995.
2) UDP-2-acetamido-2,6-dideoxy-beta-L-arabino-hexos-4-ulose <=> UDP-2-acetamido-2,6-dideoxy-beta-L-lyxo-4-hexulose (R12553, EC 1.1.1.367). Catalysed by UDP-2-acetamido-2,6-beta-L-arabino-hexul-4-ose reductase: EP23_07990.
3) UDP-2-acetamido-2,6-dideoxy-beta-L-lyxo-4-hexulose => UDP-2-acetamido-2,6-dideoxy-beta-L-talose. UDP-2-acetamido-2,6-dideoxy-beta-L-lyxo-4-hexulose + NADPH + H+ <=> UDP-2-acetamido-2,6-dideoxy-beta-L-talose + NADP+ (R12552, EC 1.1.1.367). Catalysed by UDP-2-acetamido-2,6-beta-L-arabino-hexul-4-ose reductase: EP23_07990.
4) UDP-2-acetamido-2,6-dideoxy-beta-L-talose <=> UDP-N-acetyl-beta-L-fucosamine (R10676, EC 5.1.3.28). Catalysed by UDP-N-acetyl-L-fucosamine synthase: wecB (EP23_07985).

UDP-Glc biosynthesis, Glc => UDP-Glc (module M00549, complete in this genome):
1) alpha-D-Glucose => alpha-D-Glucose 6-phosphate. ATP + alpha-D-Glucose <=> ADP + alpha-D-Glucose 6-phosphate (R01786, EC 2.7.1.2). Catalysed by glucokinase: EP23_03570.
2) alpha-D-Glucose 6-phosphate => D-Glucose 1-phosphate. D-Glucose 1-phosphate <=> alpha-D-Glucose 6-phosphate (R00959, EC 5.4.2.2). Catalysed by phosphoglucomutase: EP23_01335.
3) D-Glucose 1-phosphate => UDP-glucose. UTP + D-Glucose 1-phosphate <=> Diphosphate + UDP-glucose (R00289, EC 2.7.7.9). Catalysed by UTP--glucose-1-phosphate uridylyltransferase: galU (EP23_07595).

UDP-ManNAcA biosynthesis, UDP-GlcNAc => UDP-ManNAcA (module M01014, complete in this genome):
1) UDP-N-acetyl-alpha-D-glucosamine <=> UDP-N-acetyl-D-mannosamine (R00420, EC 5.1.3.14). Catalysed by UDP-N-acetylglucosamine 2-epimerase (non-hydrolysing): wecB (EP23_06345).
2) UDP-N-acetyl-D-mannosamine => UDP-N-acetyl-D-mannosaminouronate. UDP-N-acetyl-D-mannosamine + 2 NAD+ + H2O <=> UDP-N-acetyl-D-mannosaminouronate + 2 NADH + 2 H+ (R03317, EC 1.1.1.336). Catalysed by UDP-N-acetyl-D-mannosaminuronic acid dehydrogenase: EP23_01340.

Further reactions:
- UDP-N-acetyl-alpha-D-glucosamine => UDP-2-acetamido-4-dehydro-2,6-dideoxyglucose. UDP-N-acetyl-alpha-D-glucosamine <=> UDP-2-acetamido-4-dehydro-2,6-dideoxyglucose + H2O (R10266, EC 4.2.1.135). Catalysed by UDP-N-acetylglucosamine 4,6-dehydratase: EP23_08000.
- D-Fructose 6-phosphate <=> D-Mannose 6-phosphate. D-Mannose 6-phosphate <=> D-Fructose 6-phosphate (R00772, EC 5.3.1.8). Catalysed by mannose-6-phosphate isomerase: manA (EP23_06510).
- alpha-D-Glucose 6-phosphate <=> D-Fructose 6-phosphate (R13199, EC 5.3.1.9). Catalysed by glucose-6-phosphate isomerase: EP23_00530.
- D-Fructose => D-Fructose 6-phosphate. ATP + D-Fructose <=> ADP + D-Fructose 6-phosphate (R00760, EC 2.7.1.4). Catalysed by fructokinase: EP23_10440.

Modules complete in this genome:
- UDP-Glc biosynthesis, Glc => UDP-Glc (M00549)
- UDP-L-FucNAc biosynthesis, UDP-GlcNAc => UDP-L-FucNAc (M00923)
- UDP-GlcNAc biosynthesis, prokaryotes, Fru-6P => UDP-GlcNAc (M00909)
- UDP-MurNAc biosynthesis, Fru-6P => UDP-MurNAc (M00995)
- UDP-ManNAcA biosynthesis, UDP-GlcNAc => UDP-ManNAcA (M01014)
